One subsystem of Lactobacillus plantarum strain AG30 (Tjmoutinho/Lactobacillus), a genome-scale metabolic model of Lactiplantibacillus plantarum: 7 reactions and 6 genes.
The model file names no subsystems; reactions are grouped by the subsystem or pathway that their identifiers have in BiGG, VMH, KEGG or MetaCyc, so a group may be only a fragment of its pathway.

1. rxn04723, EC 1.2.1.-
   H2O + NAD + 3-Methylsalicylaldehyde <-> NADH + 2 H+ + 3-Methylsalicylate  (cytosol)
   Genes: 1590_._141_._peg_._2656

2. (2-naphthyl)methanol:NAD+ oxidoreductase, EC 1.1.1.1
   NAD + (2-Naphthyl)methanol <-> NADH + H+ + 2-Naphthaldehyde  (cytosol)
   Genes: 1590_._141_._peg_._1441 or 1590_._141_._peg_._1759 or 1590_._141_._peg_._2235 or 1590_._141_._peg_._2405 or 1590_._141_._peg_._985

3. rxn04737, EC 1.2.1.-
   H2O + NAD + 2-Naphthaldehyde <-> NADH + 2 H+ + 2-Naphthoic acid  (cytosol)
   Genes: 1590_._141_._peg_._2656

4. salicylaldehyde:NAD+ oxidoreductase, EC 1.2.1.-, 1.2.1.65
   H2O + NAD + Salicylaldehyde <-> NADH + 2 H+ + SALC  (cytosol)
   Genes: 1590_._141_._peg_._2656

5. 1-hydroxymethylnaphthalene:NAD+ oxidoreductase, EC 1.1.1.1
   NAD + 1-Naphthalenemethanol <-> NADH + H+ + 1-Naphthaldehyde  (cytosol)
   Genes: 1590_._141_._peg_._1441 or 1590_._141_._peg_._1759 or 1590_._141_._peg_._2235 or 1590_._141_._peg_._2405 or 1590_._141_._peg_._985

6. rxn04727, EC 1.2.1.-
   H2O + NAD + 1-Naphthaldehyde <-> NADH + 2 H+ + 1-Naphthoic acid  (cytosol)
   Genes: 1590_._141_._peg_._2656

7. rxn04744, EC 1.2.1.-
   H2O + NAD + 4-Hydroxymethylsalicylaldehyde <-> NADH + 2 H+ + 4-Hydroxymethylsalicylate  (cytosol)
   Genes: 1590_._141_._peg_._2656

Genes: 1590_._141_._peg_._2656, 1590_._141_._peg_._1441, 1590_._141_._peg_._1759, 1590_._141_._peg_._2235, 1590_._141_._peg_._2405, 1590_._141_._peg_._985

Subsystem: Naphthalene degradation